One subsystem of EMBL GEMs Comamonas aquatica CJG, a genome-scale metabolic model of Comamonas aquatica CJG: 3 reactions and 2 genes.
The model file names no subsystems; reactions are grouped by the subsystem or pathway that their identifiers have in BiGG, VMH, KEGG or MetaCyc, so a group may be only a fragment of its pathway.

- L-Homoserine + NAD+ <-> L-Aspartate 4-semialdehyde + H+ + NADH in the cytosol. HSDx (EC 1.1.1.3), encoded by WP_045267295.1.
- L-Allo-threonine -> Acetaldehyde + Glycine in the cytosol. L-allo-Threonine Aldolase (EC 4.1.2.5), encoded by WP_042412245.1.
- L-Threonine -> Acetaldehyde + Glycine in the cytosol. Threonine aldolase (EC 4.1.2.5), encoded by WP_042412245.1.

Genes: WP_045267295.1, WP_042412245.1

Subsystem: Glycine, serine, alanine, and threonine metabolism